De Novo Triacylglycerol Biosynthesis TG(a-21:0/22:0/i-16:0) (SMP0038205, PW039109)

Organism: Homo sapiens
Category: Metabolic

Description
A triglyceride (TG, triacylglycerol, TAG, or triacylglyceride) is an ester derived from glycerol and three fatty acids. Triglycerides are the main constituents of body fat in humans and other animals, as well as vegetable fat. They are also present in the blood to enable the bidirectional transference of adipose fat and blood glucose from the liver, and are a major component of human skin oils. (Wikipedia) De novo biosynthesis of triglycerides is also known as the phosphatidic acid pathway, and it is mainly associated with the liver and adipose tissue. All membrane-localized enzymes are coloured dark green in the image. First, dihydroxyacetone phosphate (or glycerone phosphate) from glycolysis is used by the cytosolic enzyme glycerol-3-phosphate dehydrogenase [NAD(+)] to synthesize sn-glycerol 3-phosphate. Second, the mitochondrial outer membrane enzyme glycerol-3-phosphate acyltransferase esterifies an acyl-group to the sn-1 position of sn-glycerol 3-phosphate to form 1-acyl-sn-glycerol 3-phosphate (lysophosphatidic acid or LPA). The next three steps are localized to the endoplasmic reticulum membrane. The enzyme 1-acyl-sn-glycerol-3-phosphate acyltransferase converts LPA into phosphatidic acid (1,2-diacyl-sn-glycerol 3-phosphate) by esterifying an acyl-group to the sn-2 position of the glycerol backbone. Next, magnesium-dependent phosphatidate phosphatase catalyzes the conversion of phosphatidic acid into diacylglycerol. Last, the enzyme diacylglycerol O-acyltransferase synthesizes triacylglycerol from diacylglycerol and a fatty acyl-CoA.

Proteins
Glycerol-3-phosphate acyltransferase 1, mitochondrial (GPAM, Q9HCL2); Glycerol-3-phosphate dehydrogenase [NAD(+)], cytoplasmic (GPD1, P21695); 1-acyl-sn-glycerol-3-phosphate acyltransferase alpha (AGPAT1, Q99943); Diacylglycerol O-acyltransferase 1 (DGAT1, O75907); Phosphatidate phosphatase LPIN1 (LPIN1, Q14693)

Metabolites
Anteisoheneicosanoyl-CoA; Coenzyme A; DG(a-21:0/22:0/0:0); Dihydroxyacetone phosphate; Docosanoyl-CoA; Glycerol 3-phosphate; Hydrogen Ion; Isohexadecanoyl-CoA; LPA(a-21:0/0:0); NAD; NADH; PA(a-21:0/22:0); Phosphate; TG(a-21:0/22:0/i-16:0); Water

Reactions and transport
1. NADH + Dihydroxyacetone phosphate + Hydrogen Ion => NAD + Glycerol 3-phosphate; catalysed by Glycerol-3-phosphate dehydrogenase [NAD(+)], cytoplasmic (GPD1)
2. Anteisoheneicosanoyl-CoA + Glycerol 3-phosphate => Coenzyme A + LPA(a-21:0/0:0); catalysed by Glycerol-3-phosphate acyltransferase 1, mitochondrial (GPAM)
3. Docosanoyl-CoA + LPA(a-21:0/0:0) => Coenzyme A + PA(a-21:0/22:0); catalysed by 1-acyl-sn-glycerol-3-phosphate acyltransferase alpha (AGPAT1)
4. Water + PA(a-21:0/22:0) => DG(a-21:0/22:0/0:0) + Phosphate; catalysed by Phosphatidate phosphatase LPIN1 (LPIN1)
5. Isohexadecanoyl-CoA + DG(a-21:0/22:0/0:0) => Coenzyme A + TG(a-21:0/22:0/i-16:0); catalysed by Diacylglycerol O-acyltransferase 1 (DGAT1)

Linked pathways
Glycolysis via Dihydroxyacetone phosphate

References
PMID 18238778, PMID 21873652, PMID 16214399, PMID 8944226, PMID 24549054, PMID 7772607, PMID 14702039, PMID 17974005